One subsystem of GCF_022132425.1 (pascalaldo/bigg_models_data), a genome-scale metabolic model of an organism or community that the file does not name: 8 reactions and 10 genes.
The model file names no subsystems; reactions are grouped by the subsystem or pathway that their identifiers have in BiGG, VMH, KEGG or MetaCyc, so a group may be only a fragment of its pathway.

reaction | equation | compartment | EC | gene rule | PMID
6PHBG_2 | Cellobiose 6 phosphate C12H21O14P + H2O -> D-Glucose 6-phosphate + D-Glucose + 2 H+ | cytosol | - | CLOINNGCF_022132425_04455 or CLOINNGCF_022132425_06605 or CLOINNGCF_022132425_07580 or CLOINNGCF_022132425_16490 | -
Beta-fructofuranosidase | H2O + Alpha,alpha'-Trehalose 6-phosphate <-> D-Fructose + D-Glucose 6-phosphate | cytosol | - | CLOINNGCF_022132425_17990 | -
Maltose 6  phosphate glucosidase | H2O + Maltose 6'-phosphate <-> D-Glucose 6-phosphate + D-Glucose | cytosol | 3.2.1.122 | CLOINNGCF_022132425_06605 or CLOINNGCF_022132425_17990 | -
Beta-glucosidase | Cellobiose + H2O <-> 2 D-Glucose | cytosol | 3.2.1.21, 3.2.1.74 | CLOINNGCF_022132425_17630 | -
Beta-glucoside kinase | ATP + Cellobiose + H2O -> ADP + D-Glucose 6-phosphate + D-Glucose + H+ | cytosol | - | CLOINNGCF_022132425_18925 | -
Alpha glucosidase | H2O + Maltose -> 2 D-Glucose | cytosol | 3.2.1.20 | CLOINNGCF_022132425_20035 | -
MNXR86162 | Maltose + Phosphate -> H2O + Maltose 6'-phosphate | cytosol | - | CLOINNGCF_022132425_20040 | -
PGMT_2 | Beta D Glucose 1 phosphate -> D-Glucose 6-phosphate | cytosol | - | CLOINNGCF_022132425_11385 | -

Subsystem: Starch and sucrose metabolism